filtered-Reactions.tbl (DriesClose/Validation-PaRMMoSaHN): PEPTIDOGLYCANSYN-PWY2
Organism: an organism or community that the file does not name
11 reactions and 10 genes.

- L-Glutamate <=> D-Glutamate in the cytosol. glutamate racemase (EC 5.1.1.3), encoded by HFBJIN_18510.
- ATP + D-Glutamate + UDP-N-acetylmuramoyl-L-alanine => Phosphate + H+ + ADP + UDP-N-acetylmuramoyl-L-alanyl-D-glutamate in the cytosol. UDP-N-acetylmuramoyl-L-alanine:D-glutamate ligase(ADP-forming) (EC 6.3.2.9), encoded by HFBJIN_00660.
- ATP + meso-2,6-Diaminopimelate + UDP-N-acetylmuramoyl-L-alanyl-D-glutamate => Phosphate + H+ + ADP + UDP-N-acetylmuramoyl-L-alanyl-D-gamma-glutamyl-meso-2-6-diaminopimelate in the cytosol. UDP-N-acetylmuramoyl-L-alanyl-D-glutamate:(L)-meso-2,6-diaminoheptanedioate gamma-ligase (ADP-forming) (EC 6.3.2.13), encoded by HFBJIN_07295 or HFBJIN_08550.
- Phosphoenolpyruvate + UDP-N-acetylglucosamine => Phosphate + UDP-N-acetylglucosamine enolpyruvate in the cytosol. Phosphoenolpyruvate:UDP-N-acetyl-D-glucosamine 1-carboxyvinyl-transferase (EC 2.5.1.7), encoded by HFBJIN_02390 or HFBJIN_26170.
- H+ + NADH + UDP-N-acetylglucosamine enolpyruvate => NAD + UDP-MurNAc in the cytosol. UDP-N-acetylmuramate:NADP+ oxidoreductase (EC 1.3.1.98, 1.1.1.158), encoded by HFBJIN_24705.
- ATP + L-Alanine + UDP-MurNAc => Phosphate + H+ + ADP + UDP-N-acetylmuramoyl-L-alanine in the cytosol. UDP-N-acetylmuramate:L-alanine ligase (ADP-forming) (EC 6.3.2.8), encoded by HFBJIN_00440.
- H+ + NADPH + UDP-N-acetylglucosamine enolpyruvate => NADP + UDP-MurNAc in the cytosol. UDP-N-acetylmuramate:NADP+ oxidoreductase (EC 1.3.1.98, 1.1.1.158), encoded by HFBJIN_24705.
- Undecaprenylphosphate + UDPMurAc(oyl-L-Ala-D-gamma-Glu-L-Lys-D-Ala-D-Ala) <=> UMP + MurAc(oyl-L-Ala-D-gamma-Glu-L-Lys-D-Ala-D-Ala)-diphospho- undecaprenol in the cytosol. UDPMurAc(oyl-L-Ala-D-gamma-Glu-L-Lys-D-Ala-D-Ala):undecaprenyl-phosphate phospho-N-acetylmuramoyl-pentapeptide-transferase (EC 2.7.8.13), encoded by HFBJIN_08560.
- Undecaprenylphosphate + UDP-N-acetylmuramoyl-L-alanyl-D-glutamyl-6-carboxy-L-lysyl-D-alanyl- D-alanine <=> UMP + Undecaprenyl-diphospho-N-acetylmuramoyl-L-alanyl-D-glutamyl-meso-2-6-diaminopimeloyl-D-alanyl-D-alanine in the cytosol. UDP-N-acetylmuramoyl-L-alanyl-gamma-D-glutamyl-meso-2,6-diaminopimeloyl-D-alanyl-D-alanine:undecaprenyl-phosphate phospho-N-acetylmuramoyl-pentapeptide-transferase (EC 2.7.8.13), encoded by HFBJIN_08560.
- UDP-N-acetylglucosamine + Undecaprenyl-diphospho-N-acetylmuramoyl-L-alanyl-D-glutamyl-meso-2-6-diaminopimeloyl-D-alanyl-D-alanine <=> UDP + Undecaprenyl-diphospho-N-acetylmuramoyl--N-acetylglucosamine-L-ala-D-glu-meso-2-6-diaminopimeloyl-D-ala-D-ala in the cytosol. UDP-N-acetyl-D-glucosamine:undecaprenyl-diphospho-N-acetylmuramoyl-L-alanyl-gamma-D-glutamyl-meso-2,6-diaminopimeloyl-D-alanyl-D-alanine 4-beta-N-acetylglucosaminlytransferase (EC 2.4.1.227), encoded by HFBJIN_22200.
- UDP-N-acetylglucosamine + MurAc(oyl-L-Ala-D-gamma-Glu-L-Lys-D-Ala-D-Ala)-diphospho- undecaprenol <=> UDP + Undecaprenyl-diphospho-N-acetylmuramoyl-(N-acetylglucosamine)-L-alanyl-gamma-D-glutamyl-L-lysyl-D-alanyl-D-alanine in the cytosol. UDP-N-acetyl-D-glucosamine:N-acetyl-alpha-D-muramyl(oyl-L-Ala-gamma-D-Glu-L-Lys-D-Ala-D-Ala)-diphosphoundecaprenol 4-beta-N-acetylglucosaminlytransferase (EC 2.4.1.227), encoded by HFBJIN_22200.